2702.469 (emmamglass/bacterialvaginosis_interactions): Alanine, aspartate and glutamate metabolism
Organism: Gardnerella vaginalis
10 reactions and 13 genes.
The model file names no subsystems; reactions are grouped by the subsystem or pathway that their identifiers have in BiGG, VMH, KEGG or MetaCyc, so a group may be only a fragment of its pathway.
The model names genes by KEGG entries, such as gvh:HMPREF9231_0963. These are probably homologs, not this organism's own genes.

- L-Aspartate + Citrulline + ATP => L-Argininosuccinate + PPi + AMP + 2 H+ in the cytosol. ARGSS (EC 6.3.4.5), encoded by gvh:HMPREF9231_0963.
- L-Argininosuccinate <=> L-Arginine + Fumarate in the cytosol. 2-(Nomega-L-arginino)succinate arginine-lyase (fumarate-forming) (EC 4.3.2.1), encoded by gvg:HMPREF0421_20589.
- 1-Pyrroline-5-carboxylate + 2 H2O + NAD <=> NADH + L-Glutamate + H+ in the cytosol. (S)-1-Pyrroline-5-Carboxylate:Nad+ Oxidoreductase (EC 1.5.1.12), no gene assigned.
- 2-Oxoglutarate + L-Alanine <=> Pyruvate + L-Glutamate in the cytosol. ALT (EC 2.6.1.2), encoded by gva:HMPREF0424_1311 or gvg:HMPREF0421_20798.
- NADP + 2 L-Glutamate <=> NADPH + 2-Oxoglutarate + L-Glutamine + H+ in the cytosol. GOGAT (EC 1.4.1.13), encoded by tle:Tlet_0421 or dps:DP0632.
- H2O + NADP + L-Glutamate <=> NADPH + NH3 + 2-Oxoglutarate + H+ in the cytosol. Glutamate Dehydrogenase 2 (EC 1.4.1.3, 1.4.1.4), encoded by tle:Tlet_0421 or dps:DP0632.
- 2-Oxoglutarate + L-Aspartate <=> L-Glutamate + Oxaloacetate in the cytosol. 2-oxoglutarate-glutamate aminotransferase (EC 2.6.1.1), encoded by gvg:HMPREF0421_20325.
- ATP + NH3 + L-Glutamate => ADP + Phosphate + L-Glutamine + H+ in the cytosol. Glutamate-Ammonia Ligase (EC 6.3.1.2), encoded by gva:HMPREF0424_1112 or gvg:HMPREF0421_20432.
- H2O + L-Glutamine => NH3 + L-Glutamate in the cytosol. GLUN (EC 3.5.1.2, 3.5.1.38, 6.3.5.4), encoded by gvg:HMPREF0421_20758 or gvg:HMPREF0421_20757 or haxi:HAALTHF_04080n.
- L-Glutamine + D-fructose-6-phosphate <=> L-Glutamate + D-Glucosamine phosphate in the cytosol. Glucosamine--Fructose-6-Phosphate Aminotransferase (Isomerizing) (EC 2.6.1.16), encoded by gvg:HMPREF0421_20924.